SRR22360825_bin.2 (ParkinsonLab/Chicken_microbiome): purine deoxyribonucleosides degradation I
Organism: an organism or community that the file does not name
13 reactions and 1 gene.

- H+ + H2O + Adenosine → NH3 + Inosine in the cytosol. Adenosine aminohydrolase (EC 3.5.4.4), no gene assigned. KEGG R01560; MetaNetX MNXR95432.
- Phosphate + Inosine ⇌ Ribose 1-phosphate + HYXN in the cytosol. inosine:phosphate alpha-D-ribosyltransferase (EC 2.4.2.1), encoded by k141_141960_3310_2621. KEGG R01863; MetaNetX MNXR103347.
- Phosphate + Deoxyinosine ⇌ HYXN + deoxyribose-1-phosphate in the cytosol. Deoxyinosine:orthophosphate ribosyltransferase (EC 2.4.2.1), encoded by k141_141960_3310_2621. KEGG R02748; MetaNetX MNXR103348.
- Phosphate + Deoxyguanosine ⇌ Guanine + deoxyribose-1-phosphate in the cytosol. Deoxyguanosine:orthophosphate ribosyltransferase (EC 2.4.2.1), encoded by k141_141960_3310_2621. KEGG R01969; MetaNetX MNXR103346.
- Phosphate + Guanosine ⇌ Ribose 1-phosphate + Guanine in the cytosol. guanosine:phosphate alpha-D-ribosyltransferase (EC 2.4.2.1), encoded by k141_141960_3310_2621. KEGG R02147; MetaNetX MNXR103345.
- Phosphate + Adenosine ⇌ Adenine + Ribose 1-phosphate in the cytosol. Adenosine:phosphate alpha-D-ribosyltransferase (EC 2.4.2.1), encoded by k141_141960_3310_2621. KEGG R01561; MetaNetX MNXR103343.
- Phosphate + Deoxyadenosine ⇌ Adenine + deoxyribose-1-phosphate in the cytosol. Deoxyadenosine:orthophosphate ribosyltransferase (EC 2.4.2.1), encoded by k141_141960_3310_2621. KEGG R02557; MetaNetX MNXR103344.
- Phosphate + Deoxyuridine ⇌ deoxyribose-1-phosphate + Uracil in the cytosol. deoxyuridine:orthophosphate 2-deoxy-D-ribosyltransferase (EC 2.4.2.1), encoded by k141_141960_3310_2621. KEGG R02484; MetaNetX MNXR97818.
- Phosphate + Nebularine ⇌ Ribose 1-phosphate + Purine in the cytosol. purine-nucleoside:phosphate ribosyltransferase (EC 2.4.2.1), encoded by k141_141960_3310_2621. KEGG R08368; MetaNetX MNXR103350.
- Phosphate + N-Ribosylnicotinamide → H+ + Ribose 1-phosphate + Nicotinamide in the cytosol. N-Ribosylnicotinamide:orthophosphate ribosyltransferase (EC 2.4.2.1), encoded by k141_141960_3310_2621. KEGG R02294; MetaNetX MNXR103048.
- Phosphate + Nicotinate D-ribonucleoside → H+ + Ribose 1-phosphate + Niacin in the cytosol. Nicotinate D-ribonucleoside:orthophosphate ribosyltransferase (EC 2.4.2.1), encoded by k141_141960_3310_2621. KEGG R02295; MetaNetX MNXR102011.
- Phosphate + Xanthosine → Ribose 1-phosphate + XAN in the cytosol. Xanthosine:orthophosphate ribosyltransferase (EC 2.4.2.1), encoded by k141_141960_3310_2621. KEGG R02297; MetaNetX MNXR103349.
- H+ + H2O + Deoxyadenosine → NH3 + Deoxyinosine in the cytosol. Deoxyadenosine aminohydrolase (EC 3.5.4.4), no gene assigned. KEGG R02556; MetaNetX MNXR97076.